Others in Escherichia coli 1357
Subsystem of AGORA2 Escherichia coli 1357, a genome-scale metabolic model of Escherichia coli 1357, version 2.01. It holds 4 reactions and 4 genes.

- L-Carnitinyl-CoA ⇌ crotonobetainyl-CoA + H2O in the cytosol. Carnityl-CoA dehydratse (EC 4.2.1.149), encoded by ECOK1357_RS02000.
- 2,3-Dihydroxybenzoate + ATP + H+ → (2,3-Dihydroxybenzoyl)adenylate + Diphosphate in the cytosol. 2,3-dihydroxybenzoate adenylate synthase (EC 2.7.7.58), encoded by ECOK1357_RS16050.
- NADP+ + Protein dithiol ⇌ H+ + NADPH + Protein disulfide in the cytosol. NADPH protein-disulfide oxidoreductase, encoded by ECOK1357_RS03405.
- H2O + Peptide-L-methionine + Oxidized thioredoxin ⇌ Peptide-L-methionine (R)-S-oxide + Reduced thioredoxin in the cytosol. Peptide-methionine thioredoxin-disulfide S-oxidoreductase, encoded by ECOK1357_RS22255.

Genes: ECOK1357_RS02000, ECOK1357_RS16050, ECOK1357_RS03405, ECOK1357_RS22255